# Viral life cycle - HIV-1 - Burkholderia oklahomensis C6786
KEGG pathway boc03250
Organism: Burkholderia oklahomensis C6786 (Prokaryotes > Bacteria > Betaproteobacteria > Burkholderia)
Genes are placed on KEGG's reference pathway by orthology. The organism may not use every step.
Class: Genetic Information Processing > Information processing in viruses

Genes:
  BG90_2864: cyclophilin type peptidyl-prolyl cis-trans isomerase/CLD family protein [K03767; EC 5.2.1.8]
